Phenylalanine metabolism - Staphylococcus aureus subsp. aureus ST398 (MRSA)
KEGG pathway sug00360
Organism: Staphylococcus aureus subsp. aureus ST398 (MRSA) (Prokaryotes > Bacteria > Bacilli > Staphylococcus)
Projected from a reference pathway through KEGG orthologs, so not all of it need apply to this organism.
Class: Metabolism > Amino acid metabolism

Reactions:
* Phenylpyruvate <=> L-Phenylalanine. L-Phenylalanine + 2-Oxoglutarate <=> Phenylpyruvate + L-Glutamate (R00694, EC 2.6.1.9). Catalysed by histidinol-phosphate aminotransferase: hisC (SAPIG0801), SAPIG2728.
* D-Phenylalanine <=> Phenylpyruvate. D-Phenylalanine + 2-Oxoglutarate <=> Phenylpyruvate + D-Glutamate (R01582, EC 2.6.1.21). Catalysed by D-alanine transaminase: dat (SAPIG1803).
